AGORA2 Helicobacter pylori NQ4161: Reactions with no subsystem
Organism: Helicobacter pylori NQ4161
1 reaction.

- 0.0030965 10-Formyltetrahydrofolate + 0.0030965 2-Demethylmenaquinone 8 + 0.0030965 5-Methyltetrahydrofolate + 0.0030965 acyl carrier protein + 0.025011 Peptidoglycan polymer (n subunits) + 0.0030965 Adenosylcobalamin + 0.42793 L-alanine + 0.0030965 S-Adenosyl-L-methionine + 0.2467 L-arginine + 0.20083 L-asparagine + 0.20083 L-aspartate + 40.1102 ATP + 0.0030965 calcium(2+) + 0.0030965 Chloride + 0.010648 cardiolipin (tetraoctadecanoyl, n-C18:0) + 0.010648 cardiolipin (14-methyl-hexadecanoyl, anteiso-C17) + 0.010648 cardiolipin (15-methyl-hexadecanoyl, iso-C17) + 0.0030965 CoA + 0.0030965 Co2+ + 0.025011 core oligosaccharide lipid A + 0.084104 CTP + 0.0030965 Cu2+ + 0.076147 L-cysteine + 0.019547 dATP + 0.012497 dCTP + 0.012497 dGTP + DNA replication + 0.02504 dTDP-L-rhamnose + 0.019547 dTTP + 0.0030965 FAD + 0.0030965 Fe2+ + 0.0030965 Fe3+ + 0.21909 L-glutamine + 0.21909 L-glutamate + 0.50987 Glycine + 0.0030965 Reduced glutathione + 0.13541 GTP + 35.5403 H2O + 0.079264 L-histidine + 0.2418 L-isoleucine + 0.0030965 potassium + 0.02504 KDO(2)-lipid IV(A) with laurate + 0.37539 L-leucine + 0.28544 L-lysine + 0.1278 L-methionine + 0.0030965 magnesium + 0.0030965 Mn2+ + 0.0030965 Menaquinone 8 + 0.0030965 NAD+ + 0.0030965 NADP+ + 0.010648 phosphatidylethanolamine (dioctadecanoyl, n-C18:0) + 0.010648 Phosphatidylethanolamine (14-methyl-hexadecanoyl, anteiso-C17) + 0.010648 Phosphatidylethanolamine (15-methyl-hexadecanoyl, iso-C17) + 0.010648 Phosphatidylglycerol (dioctadecanoyl, n-C18:0) + 0.010648 Phosphatidylglycerol (14-methyl-hexadecanoyl, anteiso-C17) + 0.010648 Phosphatidylglycerol (15-methyl-hexadecanoyl, iso-C17) + 0.15452 L-phenylalanine + 0.0030965 Protoheme + 0.18435 L-proline + Protein biosynthesis + 0.0030965 Putrescine + 0.0030965 Pyridoxal 5-phosphate + 0.0030965 Ubiquinone-8 + 0.0030965 Riboflavin + RNA transcription + 0.17946 L-serine + 0.0030965 Siroheme + 0.0030965 sulfate + 0.0030965 Spermidine + 0.0030965 5,6,7,8-Tetrahydrofolate + 0.0030965 Thiamine diphosphate + 0.21107 L-threonine + 0.047202 L-tryptophan + 0.12068 L-tyrosine + 0.025011 Undecaprenyl diphosphate + 0.090832 UTP + 0.35223 L-valine + 0.0030965 Zinc => 0.025011 Peptidoglycan polymer (n-1 subunits) + 40 ADP + 0.0030965 apoprotein + Produced biomass + 0.0030965 Cobinamide + 0.0030965 5,6-Dimethylbenzimidazole + 40 H+ + 39.9969 phosphate + 0.48461 Diphosphate in the cytoplasm. bio1, no gene assigned.